AGORA2 Yersinia pseudotuberculosis YPIII: Glycerophospholipid metabolism (part 1 of 2)
Organism: Yersinia pseudotuberculosis YPIII
192 reactions and 34 genes.

1. 14-methyl-hexa-decanoyl-ACP[acyl-carrier-protein] transferase, EC 2.3.1.180
   14-methyl-hexa-decanoyl-ACP + CoA <-> acyl carrier protein + fa12coa,Anteiso-C17:0 CoA Anteisoheptadecanoyl-CoA  (cytosol)
   Genes: g.1842.peg.815 or g.1842.peg.1827

2. 2-methylbutanoyl-CoA[acyl-carrier-protein] transferase, EC 2.3.1.180
   2-methylbutanoyl-CoA(4-) + acyl carrier protein <-> 2-methylbutanoyl-ACP,2-methylbutyryl-ACP + CoA  (cytosol)
   Genes: g.1842.peg.815 or g.1842.peg.1827

3. 12-methyl-tetra-decanoyl-ACP[acyl-carrier-protein] transferase, EC 2.3.1.180
   12-methyl-tetra-decanoyl-ACP + CoA <-> acyl carrier protein + fa4coa,Anteiso-C15:0 CoA Anteisopentadecanoyl-CoA  (cytosol)
   Genes: g.1842.peg.1827 or g.1842.peg.815

4. 2-methylpropionyl-CoA[acyl-carrier-protein] transferase, EC 2.3.1.180
   acyl carrier protein + isobutyryl-CoA(4-) <-> 2-methylpropionyl-ACP,isobutyryl-ACP + CoA  (cytosol)
   Genes: g.1842.peg.815 or g.1842.peg.1827

5. 14-methyl-pentadecanoyl-ACP[acyl-carrier-protein] transferase, EC 2.3.1.180
   14-methyl-pentadecanoyl-ACP + CoA <-> acyl carrier protein + fa6coa,Iso-C16:0 CoA Isohexadecanoyl-CoA  (cytosol)
   Genes: g.1842.peg.815 or g.1842.peg.1827

6. 15-methyl-hexa-decanoyl-ACP[acyl-carrier-protein] transferase, EC 2.3.1.180
   15-methyl-hexa-decanoyl-ACP + CoA <-> acyl carrier protein + fa11coa, Iso-C17:0 CoA Isoheptadecanoyl-CoA  (cytosol)
   Genes: g.1842.peg.1827 or g.1842.peg.815

7. 13-methyl-tetra-decanoyl-ACP[acyl-carrier-protein] transferase, EC 2.3.1.180
   13-methyl-tetra-decanoyl-ACP + CoA <-> acyl carrier protein + fa3coa,Iso-C15:0 CoA Isopentadecanoyl-CoA  (cytosol)
   Genes: g.1842.peg.1827 or g.1842.peg.815

8. 12-methyl-tridecanoyl-ACP[acyl-carrier-protein] transferase, EC 2.3.1.180
   12-methyl-tridecanoyl-ACP + CoA <-> acyl carrier protein + fa1coa,Iso-C14:0 CoA Isotetradecanoyl-CoA  (cytosol)
   Genes: g.1842.peg.1827 or g.1842.peg.815

9. 3-methylbutanoyl-CoA[acyl-carrier-protein] transferase, EC 2.3.1.180
   acyl carrier protein + Isovaleryl-CoA <-> 3-methylbutanoyl-ACP,isovaleryl-ACP + CoA  (cytosol)
   Genes: g.1842.peg.815 or g.1842.peg.1827

10. hexadecanoyl-ACP[acyl-carrier-protein] transferase, EC 2.3.1.180
   CoA + Palmitoyl-ACP (n-C16:0ACP) <-> acyl carrier protein + Palmitoyl-CoA (n-C16:0CoA)  (cytosol)
   Genes: g.1842.peg.1827 or g.1842.peg.815

11. stearyl-ACP[acyl-carrier-protein] transferase, EC 2.3.1.180
   CoA + Octadecanoyl-ACP (n-C18:0ACP) <-> acyl carrier protein + Stearoyl-CoA (n-C18:0CoA)  (cytosol)
   Genes: g.1842.peg.1827 or g.1842.peg.815

12. tetradecanoyl-ACP[acyl-carrier-protein] transferase, EC 2.3.1.180
   CoA + Myristoyl-ACP (n-C14:0ACP) <-> acyl carrier protein + Tetradecanoyl-CoA (n-C14:0CoA)  (cytosol)
   Genes: g.1842.peg.1827 or g.1842.peg.815

13. myristoyl-1-acylglycerol-3-phosphate O-acyltransferase, EC 2.3.1.51
   1-tetradecanoyl-sn-glycerol 3-phosphate + Tetradecanoyl-CoA (n-C14:0CoA) -> CoA + 1,2-ditetradecanoyl-sn-glycerol 3-phosphate  (cytosol)
   Genes: g.1842.peg.4247 or g.1842.peg.2569

14. CDP-diacylglycerol synthetase (n-C14:0), EC 2.7.7.41
   CTP + H+ + 1,2-ditetradecanoyl-sn-glycerol 3-phosphate -> CDP-1,2-ditetradecanoylglycerol + Diphosphate  (cytosol)
   Genes: g.1842.peg.2295 or g.1842.peg.189

15. CDP-Diacylglycerol pyrophostatase (n-C14:0), EC 3.6.1.26
   CDP-1,2-ditetradecanoylglycerol + H2O -> CMP + 2 H+ + 1,2-ditetradecanoyl-sn-glycerol 3-phosphate  (cytosol)
   Genes: g.1842.peg.755

16. Phosphatidylglycerol synthase (n-C14:0), EC 2.7.8.5
   CDP-1,2-ditetradecanoylglycerol + Glycerol 3-phosphate -> CMP + H+ + Phosphatidylglycerophosphate (ditetradecanoyl, n-C14:0)  (cytosol)
   Genes: g.1842.peg.1211 or g.1842.peg.2149

17. phosphatidylglycerol phosphate phosphatase (n-C14:0), EC 3.1.3.27
   H2O + Phosphatidylglycerophosphate (ditetradecanoyl, n-C14:0) -> Phosphatidylglycerol (ditetradecanoyl, n-C14:0) + phosphate  (cytosol)
   Genes: g.1842.peg.2566 or g.1842.peg.1152

18. myristoyl-cardiolipin synthase, EC 2.7.8.-
   2 Phosphatidylglycerol (ditetradecanoyl, n-C14:0) <-> cardiolipin (tetratetradecanoyl, n-C14:0) + Glycerol  (cytosol)
   Genes: g.1842.peg.1622

19. palmitoyl-cardiolipin synthase, EC 2.7.8.-
   2 Phosphatidylglycerol (dihexadecanoyl, n-C16:0) <-> cardiolipin (tetrahexadecanoyl, n-C16:0) + Glycerol  (cytosol)
   Genes: g.1842.peg.1622

20. stearoyl-cardiolipin synthase, EC 2.7.8.-
   2 Phosphatidylglycerol (dioctadecanoyl, n-C18:0) <-> cardiolipin (tetraoctadecanoyl, n-C18:0) + Glycerol  (cytosol)
   Genes: g.1842.peg.1622

21. anteisopentadecanoyl-cardiolipin synthase, EC 2.7.8.-
   2 Phosphatidylglycerol (12-methyl-tetradecanoyl, anteiso-C15) <-> cardiolipin (12-methyl-tetradecanoyl, anteiso-C15) + Glycerol  (cytosol)
   Genes: g.1842.peg.1622

22. anteisoheptadecanoyl-cardiolipin synthase, EC 2.7.8.-
   2 Phosphatidylglycerol (14-methyl-hexadecanoyl, anteiso-C17) <-> cardiolipin (14-methyl-hexadecanoyl, anteiso-C17) + Glycerol  (cytosol)
   Genes: g.1842.peg.1622

23. isotetradecanoyl-cardiolipin synthase, EC 2.7.8.-
   2 Phosphatidylglycerol (12-methyltridecanoyl, iso-C14) <-> cardiolipin (12-methyl-tridecanoyl, iso-C14) + Glycerol  (cytosol)
   Genes: g.1842.peg.1622

24. isopentadecanoyl-cardiolipin synthase, EC 2.7.8.-
   2 Phosphatidylglycerol (13-methyltetradecanoyl, iso-C15) <-> cardiolipin (13-methyl-tetradecanoyl, iso-C15) + Glycerol  (cytosol)
   Genes: g.1842.peg.1622

25. isohexadecanoyl-cardiolipin synthase, EC 2.7.8.-
   2 Phosphatidylglycerol (14-methylpentadecanoyl, iso-C16) <-> cardiolipin (14-methyl-pentadecanoyl, iso-C16) + Glycerol  (cytosol)
   Genes: g.1842.peg.1622

26. isoheptadecanoyl-cardiolipin synthase, EC 2.7.8.-
   2 Phosphatidylglycerol (15-methyl-hexadecanoyl, iso-C17) <-> cardiolipin (15-methyl-hexadecanoyl, iso-C17) + Glycerol  (cytosol)
   Genes: g.1842.peg.1622

27. Glycerol dehydrogenase, EC 1.1.1.6
   Glycerol + NAD+ -> glycerone + H+ + NADH  (cytosol)
   Genes: g.1842.peg.1291 or g.1842.peg.1291

28. dihydroxyacetone kinase, EC 2.7.1.29
   ATP + glycerone -> ADP + Dihydroxyacetone phosphate + H+  (cytosol)
   Genes: g.1842.peg.2480 or g.1842.peg.2289

29. Alkaline Phosphatase, EC 3.1.3.1
   Dihydroxyacetone phosphate + H2O -> glycerone + phosphate  (cytosol)
   Genes: g.1842.peg.1140

30. Glycerol-3-Phosphate Dehydrogenase (NAD), EC 1.1.1.94
   Glycerol 3-phosphate + NAD+ <-> Dihydroxyacetone phosphate + H+ + NADH  (cytosol)
   Genes: g.1842.peg.3649 or g.1842.peg.3649

31. Glycerol Kinase, EC 2.7.1.30
   ATP + Glycerol -> ADP + Glycerol 3-phosphate + H+  (cytosol)
   Genes: g.1842.peg.3788

32. glycerol-3-phosphate acyltransferase (C12:0), EC 2.3.1.15
   Dodecanoyl-ACP (n-C12:0ACP) + Glycerol 3-phosphate -> 1-acyl-sn-glycerol 3-phosphate(2-) + acyl carrier protein  (cytosol)
   Genes: g.1842.peg.3539 or (g.1842.peg.4241 and g.1842.peg.609)

33. 1-tetradecanoyl-sn-glycerol 3-phosphate O-acyltransferase (n-C12:0), EC 2.3.1.51
   1-acyl-sn-glycerol 3-phosphate(2-) + Dodecanoyl-ACP (n-C12:0ACP) -> acyl carrier protein + 1,2-didodecanoyl-sn-glycerol 3-phosphate  (cytosol)
   Genes: g.1842.peg.2569 or g.1842.peg.4247

34. CDP-diacylglycerol synthetase (n-C12:0), EC 2.7.7.41
   CTP + H+ + 1,2-didodecanoyl-sn-glycerol 3-phosphate -> CDP-1,2-didodecanoylglycerol + Diphosphate  (cytosol)
   Genes: g.1842.peg.2295 or g.1842.peg.189

35. CDP-Diacylglycerol pyrophostatase (n-C12:0), EC 3.6.1.26
   CDP-1,2-didodecanoylglycerol + H2O -> CMP + 2 H+ + 1,2-didodecanoyl-sn-glycerol 3-phosphate  (cytosol)
   Genes: g.1842.peg.755

36. Phosphatidylglycerol synthase (n-C12:0), EC 2.7.8.5
   CDP-1,2-didodecanoylglycerol + Glycerol 3-phosphate -> CMP + H+ + Phosphatidylglycerophosphate (didodecanoyl, n-C12:0)  (cytosol)
   Genes: g.1842.peg.2149 or g.1842.peg.1211

37. phosphatidylglycerol phosphate phosphatase (n-C14:0), EC 3.1.3.27
   H2O + Phosphatidylglycerophosphate (didodecanoyl, n-C12:0) -> Phosphatidylglycerol (didodecanoyl, n-C12:0) + phosphate  (cytosol)
   Genes: g.1842.peg.2566 or g.1842.peg.1152

38. Phosphatidylserine syntase (n-C12:0), EC 2.7.8.8
   CDP-1,2-didodecanoylglycerol + L-serine -> CMP + H+ + phosphatidylserine (didodecanoyl, n-C12:0)  (cytosol)
   Genes: g.1842.peg.2827

39. Phosphatidylserine decarboxylase (n-C12:0), EC 4.1.1.65
   H+ + phosphatidylserine (didodecanoyl, n-C12:0) -> CO2 + phosphatidylethanolamine (didodecanoyl, n-C12:0)  (cytosol)
   Genes: g.1842.peg.3366

40. Lysophospholipase L1 (2-acylglycerophosphotidate, n-C12:0), EC 3.1.1.5
   1-acyl-sn-glycerol 3-phosphate(2-) + H2O -> laurate + Glycerol 3-phosphate + H+  (cytosol)
   Genes: g.1842.peg.3177

41. glycerol-3-phosphate acyltransferase (C14:0), EC 2.3.1.15
   Glycerol 3-phosphate + Myristoyl-ACP (n-C14:0ACP) -> 1-tetradecanoyl-sn-glycerol 3-phosphate + acyl carrier protein  (cytosol)
   Genes: g.1842.peg.3539 or (g.1842.peg.609 and g.1842.peg.4241)

42. 1-tetradecanoyl-sn-glycerol 3-phosphate O-acyltransferase (n-C14:0), EC 2.3.1.51
   1-tetradecanoyl-sn-glycerol 3-phosphate + Myristoyl-ACP (n-C14:0ACP) -> acyl carrier protein + 1,2-ditetradecanoyl-sn-glycerol 3-phosphate  (cytosol)
   Genes: g.1842.peg.4247 or g.1842.peg.2569

43. Lysophospholipase L1 (2-acylglycerophosphotidate, n-C14:0), EC 3.1.1.5
   1-tetradecanoyl-sn-glycerol 3-phosphate + H2O -> Glycerol 3-phosphate + H+ + tetradecanoate (n-C14:0)  (cytosol)
   Genes: g.1842.peg.3177

44. glycerol-3-phosphate acyltransferase (C14:1), EC 2.3.1.15
   Glycerol 3-phosphate + cis-tetradec-7-enoyl-[acyl-carrier protein] (n-C14:1) -> 1-tetradec-7-enoyl-sn-glycerol 3-phosphate + acyl carrier protein  (cytosol)
   Genes: g.1842.peg.3539 or (g.1842.peg.4241 and g.1842.peg.609)

45. 1-tetradec-7-enoyl-sn-glycerol 3-phosphate O-acyltransferase (n-C14:1), EC 2.3.1.51
   1-tetradec-7-enoyl-sn-glycerol 3-phosphate + cis-tetradec-7-enoyl-[acyl-carrier protein] (n-C14:1) -> acyl carrier protein + 1,2-ditetradec-7-enoyl-sn-glycerol 3-phosphate  (cytosol)
   Genes: g.1842.peg.2569 or g.1842.peg.4247

46. CDP-diacylglycerol synthetase (n-C14:1), EC 2.7.7.41
   CTP + H+ + 1,2-ditetradec-7-enoyl-sn-glycerol 3-phosphate -> CDP-1,2-ditetradec-7-enoylglycerol + Diphosphate  (cytosol)
   Genes: g.1842.peg.189 or g.1842.peg.2295

47. CDP-Diacylglycerol pyrophostatase (n-C14:1), EC 3.6.1.26
   CDP-1,2-ditetradec-7-enoylglycerol + H2O -> CMP + 2 H+ + 1,2-ditetradec-7-enoyl-sn-glycerol 3-phosphate  (cytosol)
   Genes: g.1842.peg.755

48. Phosphatidylglycerol synthase (n-C14:1), EC 2.7.8.5
   CDP-1,2-ditetradec-7-enoylglycerol + Glycerol 3-phosphate -> CMP + H+ + Phosphatidylglycerophosphate (ditetradec-7-enoyl, n-C14:1)  (cytosol)
   Genes: g.1842.peg.1211 or g.1842.peg.2149

49. phosphatidylglycerol phosphate phosphatase (n-C14:1), EC 3.1.3.27
   H2O + Phosphatidylglycerophosphate (ditetradec-7-enoyl, n-C14:1) -> Phosphatidylglycerol (ditetradec-7-enoyl, n-C14:1) + phosphate  (cytosol)
   Genes: g.1842.peg.2566 or g.1842.peg.1152

50. Phosphatidylserine syntase (n-C14:1), EC 2.7.8.8
   CDP-1,2-ditetradec-7-enoylglycerol + L-serine -> CMP + H+ + phosphatidylserine (ditetradec-7-enoyl, n-C14:1)  (cytosol)
   Genes: g.1842.peg.2827

51. Phosphatidylserine decarboxylase (n-C14:1), EC 4.1.1.65
   H+ + phosphatidylserine (ditetradec-7-enoyl, n-C14:1) -> CO2 + phosphatidylethanolamine (ditetradec-7-enoyl, n-C14:1)  (cytosol)
   Genes: g.1842.peg.3366

52. Lysophospholipase L1 (2-acylglycerophosphotidate, n-C14:1), EC 3.1.1.5
   1-tetradec-7-enoyl-sn-glycerol 3-phosphate + H2O -> Glycerol 3-phosphate + H+ + tetradecenoate (n-C14:1)  (cytosol)
   Genes: g.1842.peg.3177

53. glycerol-3-phosphate acyltransferase (C16:0), EC 2.3.1.15
   Glycerol 3-phosphate + Palmitoyl-ACP (n-C16:0ACP) -> 1-hexadecanoyl-sn-glycerol 3-phosphate + acyl carrier protein  (cytosol)
   Genes: g.1842.peg.3539 or (g.1842.peg.609 and g.1842.peg.4241)

54. palmitoyl-1-acylglycerol-3-phosphate O-acyltransferase, EC 2.3.1.51
   1-hexadecanoyl-sn-glycerol 3-phosphate + Palmitoyl-CoA (n-C16:0CoA) -> CoA + 1,2-dihexadecanoyl-sn-glycerol 3-phosphate  (cytosol)
   Genes: g.1842.peg.4247 or g.1842.peg.2569

55. CDP-diacylglycerol synthetase (n-C16:0), EC 2.7.7.41
   CTP + H+ + 1,2-dihexadecanoyl-sn-glycerol 3-phosphate -> CDP-1,2-dihexadecanoylglycerol + Diphosphate  (cytosol)
   Genes: g.1842.peg.2295 or g.1842.peg.189

56. CDP-Diacylglycerol pyrophostatase (n-C16:0), EC 3.6.1.26
   CDP-1,2-dihexadecanoylglycerol + H2O -> CMP + 2 H+ + 1,2-dihexadecanoyl-sn-glycerol 3-phosphate  (cytosol)
   Genes: g.1842.peg.755

57. Phosphatidylglycerol synthase (n-C16:0), EC 2.7.8.5
   CDP-1,2-dihexadecanoylglycerol + Glycerol 3-phosphate -> CMP + H+ + Phosphatidylglycerophosphate (dihexadecanoyl, n-C16:0)  (cytosol)
   Genes: g.1842.peg.1211 or g.1842.peg.2149

58. phosphatidylglycerol phosphate phosphatase (n-C16:0), EC 3.1.3.27
   H2O + Phosphatidylglycerophosphate (dihexadecanoyl, n-C16:0) -> Phosphatidylglycerol (dihexadecanoyl, n-C16:0) + phosphate  (cytosol)
   Genes: g.1842.peg.2566 or g.1842.peg.1152

59. Phosphatidylserine syntase (n-C16:0), EC 2.7.8.8
   CDP-1,2-dihexadecanoylglycerol + L-serine -> CMP + H+ + phosphatidylserine (dihexadecanoyl, n-C16:0)  (cytosol)
   Genes: g.1842.peg.2827

60. Phosphatidylserine decarboxylase (n-C16:0), EC 4.1.1.65
   H+ + phosphatidylserine (dihexadecanoyl, n-C16:0) -> CO2 + phosphatidylethanolamine (dihexadecanoyl, n-C16:0)  (cytosol)
   Genes: g.1842.peg.3366

61. 1-hexadecanoyl-sn-glycerol 3-phosphate O-acyltransferase (n-C16:0), EC 2.3.1.51
   1-hexadecanoyl-sn-glycerol 3-phosphate + Palmitoyl-ACP (n-C16:0ACP) -> acyl carrier protein + 1,2-dihexadecanoyl-sn-glycerol 3-phosphate  (cytosol)
   Genes: g.1842.peg.4247 or g.1842.peg.2569

62. Lysophospholipase L1 (2-acylglycerophosphotidate, n-C16:0), EC 3.1.1.5
   1-hexadecanoyl-sn-glycerol 3-phosphate + H2O -> Glycerol 3-phosphate + H+ + Hexadecanoate (n-C16:0)  (cytosol)
   Genes: g.1842.peg.3177

63. glycerol-3-phosphate acyltransferase (C16:1), EC 2.3.1.15
   Glycerol 3-phosphate + cis-hexadec-9-enoyl-[acyl-carrier protein] (n-C16:1) -> 1-hexadec-9-enoyl-sn-glycerol 3-phosphate + acyl carrier protein  (cytosol)
   Genes: g.1842.peg.3539 or (g.1842.peg.4241 and g.1842.peg.609)

64. 1-hexadec-7-enoyl-sn-glycerol 3-phosphate O-acyltransferase (n-C16:1), EC 2.3.1.51
   1-hexadec-9-enoyl-sn-glycerol 3-phosphate + cis-hexadec-9-enoyl-[acyl-carrier protein] (n-C16:1) -> acyl carrier protein + 1,2-dihexadec-9-enoyl-sn-glycerol 3-phosphate  (cytosol)
   Genes: g.1842.peg.2569 or g.1842.peg.4247

65. CDP-diacylglycerol synthetase (n-C16:1), EC 2.7.7.41
   CTP + H+ + 1,2-dihexadec-9-enoyl-sn-glycerol 3-phosphate -> CDP-1,2-dihexadec-9-enoylglycerol + Diphosphate  (cytosol)
   Genes: g.1842.peg.189 or g.1842.peg.2295

66. CDP-Diacylglycerol pyrophostatase (n-C16:1), EC 3.6.1.26
   CDP-1,2-dihexadec-9-enoylglycerol + H2O -> CMP + 2 H+ + 1,2-dihexadec-9-enoyl-sn-glycerol 3-phosphate  (cytosol)
   Genes: g.1842.peg.755

67. Phosphatidylglycerol synthase (n-C16:1), EC 2.7.8.5
   CDP-1,2-dihexadec-9-enoylglycerol + Glycerol 3-phosphate -> CMP + H+ + Phosphatidylglycerophosphate (dihexadec-9-enoyl, n-C16:1)  (cytosol)
   Genes: g.1842.peg.1211 or g.1842.peg.2149

68. phosphatidylglycerol phosphate phosphatase (n-C16:1), EC 3.1.3.27
   H2O + Phosphatidylglycerophosphate (dihexadec-9-enoyl, n-C16:1) -> Phosphatidylglycerol (dihexadec-9-enoyl, n-C16:1) + phosphate  (cytosol)
   Genes: g.1842.peg.2566 or g.1842.peg.1152

69. Phosphatidylserine syntase (n-C16:1), EC 2.7.8.8
   CDP-1,2-dihexadec-9-enoylglycerol + L-serine -> CMP + H+ + phosphatidylserine (dihexadec-9-enoyl, n-C16:1)  (cytosol)
   Genes: g.1842.peg.2827

70. Phosphatidylserine decarboxylase (n-C16:1), EC 4.1.1.65
   H+ + phosphatidylserine (dihexadec-9-enoyl, n-C16:1) -> CO2 + phosphatidylethanolamine (dihexadec-9enoyl, n-C16:1)  (cytosol)
   Genes: g.1842.peg.3366

71. Lysophospholipase L1 (2-acylglycerophosphotidate, n-C16:1), EC 3.1.1.5
   1-hexadec-9-enoyl-sn-glycerol 3-phosphate + H2O -> Glycerol 3-phosphate + H+ + Hexadecenoate (n-C16:1)  (cytosol)
   Genes: g.1842.peg.3177

72. glycerol-3-phosphate acyltransferase (C18:0), EC 2.3.1.15
   Glycerol 3-phosphate + Octadecanoyl-ACP (n-C18:0ACP) -> 1-octadecanoyl-sn-glycerol 3-phosphate + acyl carrier protein  (cytosol)
   Genes: g.1842.peg.3539 or (g.1842.peg.609 and g.1842.peg.4241)

73. stearoyl-1-acylglycerol-3-phosphate O-acyltransferase, EC 2.3.1.51
   1-octadecanoyl-sn-glycerol 3-phosphate + Stearoyl-CoA (n-C18:0CoA) -> CoA + 1,2-dioctadecanoyl-sn-glycerol 3-phosphate  (cytosol)
   Genes: g.1842.peg.4247 or g.1842.peg.2569

74. CDP-diacylglycerol synthetase (n-C18:0), EC 2.7.7.41
   CTP + H+ + 1,2-dioctadecanoyl-sn-glycerol 3-phosphate -> CDP-1,2-dioctadecanoylglycerol + Diphosphate  (cytosol)
   Genes: g.1842.peg.189 or g.1842.peg.2295

75. CDP-Diacylglycerol pyrophostatase (n-C18:0), EC 3.6.1.26
   CDP-1,2-dioctadecanoylglycerol + H2O -> CMP + 2 H+ + 1,2-dioctadecanoyl-sn-glycerol 3-phosphate  (cytosol)
   Genes: g.1842.peg.755

76. Phosphatidylglycerol synthase (n-C18:0), EC 2.7.8.5
   CDP-1,2-dioctadecanoylglycerol + Glycerol 3-phosphate -> CMP + H+ + Phosphatidylglycerophosphate (dioctadecanoyl, n-C18:0)  (cytosol)
   Genes: g.1842.peg.1211 or g.1842.peg.2149

77. phosphatidylglycerol phosphate phosphatase (n-C18:0), EC 3.1.3.27
   H2O + Phosphatidylglycerophosphate (dioctadecanoyl, n-C18:0) -> Phosphatidylglycerol (dioctadecanoyl, n-C18:0) + phosphate  (cytosol)
   Genes: g.1842.peg.2566 or g.1842.peg.1152

78. Phosphatidylserine syntase (n-C18:0), EC 2.7.8.8
   CDP-1,2-dioctadecanoylglycerol + L-serine -> CMP + H+ + phosphatidylserine (dioctadecanoyl, n-C18:0)  (cytosol)
   Genes: g.1842.peg.2827

79. Phosphatidylserine decarboxylase (n-C18:0), EC 4.1.1.65
   H+ + phosphatidylserine (dioctadecanoyl, n-C18:0) -> CO2 + phosphatidylethanolamine (dioctadecanoyl, n-C18:0)  (cytosol)
   Genes: g.1842.peg.3366

80. 1-octadecanoyl-sn-glycerol 3-phosphate O-acyltransferase (n-C18:0), EC 2.3.1.51
   1-octadecanoyl-sn-glycerol 3-phosphate + Octadecanoyl-ACP (n-C18:0ACP) -> acyl carrier protein + 1,2-dioctadecanoyl-sn-glycerol 3-phosphate  (cytosol)
   Genes: g.1842.peg.4247 or g.1842.peg.2569

81. Lysophospholipase L1 (2-acylglycerophosphotidate, n-C18:0), EC 3.1.1.5
   1-octadecanoyl-sn-glycerol 3-phosphate + H2O -> Glycerol 3-phosphate + H+ + octadecanoate (n-C18:0)  (cytosol)
   Genes: g.1842.peg.3177

82. glycerol-3-phosphate acyltransferase (C18:1), EC 2.3.1.15
   Glycerol 3-phosphate + cis-octadec-11-enoyl-[acyl-carrier protein] (n-C18:1) -> 1-octadec-11-enoyl-sn-glycerol 3-phosphate + acyl carrier protein  (cytosol)
   Genes: g.1842.peg.3539 or (g.1842.peg.609 and g.1842.peg.4241)

83. 1-octadec-7-enoyl-sn-glycerol 3-phosphate O-acyltransferase (n-C18:1), EC 2.3.1.51
   1-octadec-11-enoyl-sn-glycerol 3-phosphate + cis-octadec-11-enoyl-[acyl-carrier protein] (n-C18:1) -> acyl carrier protein + 1,2-dioctadec-11-enoyl-sn-glycerol 3-phosphate  (cytosol)
   Genes: g.1842.peg.4247 or g.1842.peg.2569

84. CDP-diacylglycerol synthetase (n-C18:1), EC 2.7.7.41
   CTP + H+ + 1,2-dioctadec-11-enoyl-sn-glycerol 3-phosphate -> CDP-1,2-dioctadec-11-enoylglycerol + Diphosphate  (cytosol)
   Genes: g.1842.peg.189 or g.1842.peg.2295

85. CDP-Diacylglycerol pyrophostatase (n-C18:1), EC 3.6.1.26
   CDP-1,2-dioctadec-11-enoylglycerol + H2O -> CMP + 2 H+ + 1,2-dioctadec-11-enoyl-sn-glycerol 3-phosphate  (cytosol)
   Genes: g.1842.peg.755

86. Phosphatidylglycerol synthase (n-C18:1), EC 2.7.8.5
   CDP-1,2-dioctadec-11-enoylglycerol + Glycerol 3-phosphate -> CMP + H+ + Phosphatidylglycerophosphate (dioctadec-11-enoyl, n-C18:1)  (cytosol)
   Genes: g.1842.peg.2149 or g.1842.peg.1211

87. phosphatidylglycerol phosphate phosphatase (n-C18:1), EC 3.1.3.27
   H2O + Phosphatidylglycerophosphate (dioctadec-11-enoyl, n-C18:1) -> Phosphatidylglycerol (dioctadec-11-enoyl, n-C18:1) + phosphate  (cytosol)
   Genes: g.1842.peg.2566 or g.1842.peg.1152

88. Phosphatidylserine syntase (n-C18:1), EC 2.7.8.8
   CDP-1,2-dioctadec-11-enoylglycerol + L-serine -> CMP + H+ + phosphatidylserine (dioctadec-11-enoyl, n-C18:1)  (cytosol)
   Genes: g.1842.peg.2827

89. Phosphatidylserine decarboxylase (n-C18:1), EC 4.1.1.65
   H+ + phosphatidylserine (dioctadec-11-enoyl, n-C18:1) -> CO2 + phosphatidylethanolamine (dioctadec-11-enoyl, n-C18:1)  (cytosol)
   Genes: g.1842.peg.3366

90. Lysophospholipase L1 (2-acylglycerophosphotidate, n-C18:1), EC 3.1.1.5
   1-octadec-11-enoyl-sn-glycerol 3-phosphate + H2O -> Glycerol 3-phosphate + H+ + octadecenoate (n-C18:1)  (cytosol)
   Genes: g.1842.peg.3177

91. anteisopentadecanoyl-glycerol-3-phosphate O-acyltransferase, EC 2.3.1.15
   fa4coa,Anteiso-C15:0 CoA Anteisopentadecanoyl-CoA + Glycerol 3-phosphate + H+ -> 1-anteisopentadecanoyl-sn-glycerol 3-phosphate (12-methyl-tetradecanoyl, anteiso-C15) + CoA  (cytosol)
   Genes: g.1842.peg.3539 or (g.1842.peg.4241 and g.1842.peg.609)

92. anteisopentadecanoyl-1-acylglycerol-3-phosphate O-acyltransferase, EC 2.3.1.51
   1-anteisopentadecanoyl-sn-glycerol 3-phosphate (12-methyl-tetradecanoyl, anteiso-C15) + fa4coa,Anteiso-C15:0 CoA Anteisopentadecanoyl-CoA -> CoA + H+ + 1,2-dianteisopentadecanoyl-sn-glycerol 3-phosphate (12-methyl-tetradecanoyl, anteiso-C15)  (cytosol)
   Genes: g.1842.peg.2569 or g.1842.peg.4247

93. anteisopentadecanoyl-phosphatidate cytidylyltransferase, EC 2.7.7.41
   CTP + H+ + 1,2-dianteisopentadecanoyl-sn-glycerol 3-phosphate (12-methyl-tetradecanoyl, anteiso-C15) -> CDP-1,2-dianteisopentadecanoylglycerol (12-methyl-tetradecanoyl, anteiso-C15) + Diphosphate  (cytosol)
   Genes: g.1842.peg.2295 or g.1842.peg.189

94. anteisopentadecanoyl-CDPdiacylglycerolsn-glycerol-3-phosphate 3-phosphatidyltransferase, EC 2.7.8.5
   CDP-1,2-dianteisopentadecanoylglycerol (12-methyl-tetradecanoyl, anteiso-C15) + Glycerol 3-phosphate -> CMP + H+ + Phosphatidylglycerophosphate (12-methyl-tetradecanoyl, anteiso-C15)  (cytosol)
   Genes: g.1842.peg.1211 or g.1842.peg.2149

95. anteisopentadecanoyl-Phosphatidylglycerophosphate phosphohydrolase, EC 3.1.3.27
   H2O + Phosphatidylglycerophosphate (12-methyl-tetradecanoyl, anteiso-C15) -> Phosphatidylglycerol (12-methyl-tetradecanoyl, anteiso-C15) + phosphate  (cytosol)
   Genes: g.1842.peg.2566 or g.1842.peg.1152

96. anteisopentadecanoyl-CDPdiacylglycerol-serine O-phosphatidyltransferase, EC 2.7.8.8
   CDP-1,2-dianteisopentadecanoylglycerol (12-methyl-tetradecanoyl, anteiso-C15) + L-serine -> CMP + H+ + Phosphatidylserine (12-methyl-tetradecanoyl, anteiso-C15)  (cytosol)
   Genes: g.1842.peg.2827

97. anteisopentadecanoyl-phosphatidylserine decarboxylase, EC 4.1.1.65
   H+ + Phosphatidylserine (12-methyl-tetradecanoyl, anteiso-C15) -> CO2 + Phosphatidylethanolamine (12-methyl-tetradecanoyl, anteiso-C15)  (cytosol)
   Genes: g.1842.peg.3366

98. anteisoheptadecanoyl-glycerol-3-phosphate O-acyltransferase, EC 2.3.1.15
   fa12coa,Anteiso-C17:0 CoA Anteisoheptadecanoyl-CoA + Glycerol 3-phosphate -> 1-anteisoheptadecanoyl-sn-glycerol 3-phosphate (14-methyl-hexadecanoyl, anteiso-C17) + CoA  (cytosol)
   Genes: g.1842.peg.3539 or (g.1842.peg.609 and g.1842.peg.4241)

99. anteisoheptadecanoyl-1-acylglycerol-3-phosphate O-acyltransferase, EC 2.3.1.51
   1-anteisoheptadecanoyl-sn-glycerol 3-phosphate (14-methyl-hexadecanoyl, anteiso-C17) + fa12coa,Anteiso-C17:0 CoA Anteisoheptadecanoyl-CoA -> CoA + 1,2-dianteisoheptadecanoyl-sn-glycerol 3-phosphate (14-methyl-hexadecanoyl, anteiso-C17)  (cytosol)
   Genes: g.1842.peg.2569 or g.1842.peg.4247

100. anteisoheptadecanoyl-phosphatidate cytidylyltransferase, EC 2.7.7.41
   CTP + H+ + 1,2-dianteisoheptadecanoyl-sn-glycerol 3-phosphate (14-methyl-hexadecanoyl, anteiso-C17) -> CDP-1,2-dianteisoheptadecanoylglycerol (14-methyl-hexadecanoyl, anteiso-C17) + Diphosphate  (cytosol)
   Genes: g.1842.peg.2295 or g.1842.peg.189